Pathway: Mycolic acid biosynthesis - Nostoc sp. UHCC 0702
KEGG pathway nosu00074
Organism: Nostoc sp. UHCC 0702 (Prokaryotes > Bacteria > Cyanobacteriota > Nostoc)
Genes are placed on KEGG's reference pathway by orthology. The organism may not use every step.
Only part of this genome's gene assignments is listed here.
Class: Metabolism > Lipid metabolism

Mycolic acids are alpha-alkyl, beta-hydroxy long-chain fatty acids, which are essential components of the cell walls of mycobacteria and related bacteria such as Nocardia and Rhodococcus. The structures of mycolic acids are composed of a meromycolic chain and an alpha-branch. Functional groups and carbon chain lengths vary depending on the genus, species and strain levels of bacteria. Corynebacteria also synthesize mycolic acids, called corynomycolic acids, which are shorter and less modified than mycobacterial mycolic acids. In mycobacteria, the biosynthetic pathway starts with de novo synthesis and elongation of fatty acids by FAS I and FAS II, respectively. FAS II products undergo further elongation, desaturation and modification to produce meromycolic acids, while carboxylation of very-long-chain acyl-CoA further elongated by FAS I yields carboxyacyl-CoA (alpha-branch). Mycolic beta-ketoester formed by condensation of the activated meromycolic chain and the carboxylated acyl chain, upon reduction, leads to the mature mycolate, TMM (trehalose monomycolate). Mycolyltransferase (Ag85) then catalyzes the transfer of a mycolate from TMM to the cell wall arabinogalactan and to other TMMs to form mAGP and TDM (trehalose dimycolate), respectively.

Reactions:
  Malonyl-CoA + Acyl-carrier protein => Malonyl-[acyl-carrier protein]. Malonyl-CoA + Acyl-carrier protein <=> CoA + Malonyl-[acyl-carrier protein] (R01626, EC 2.3.1.39). Catalysed by [acyl-carrier-protein] S-malonyltransferase: fabD (JYQ62_00945).
